One subsystem of ArabidopsisCoreModel (emilpaulitz/PCM), a genome-scale metabolic model of Arabidopsis thaliana: 11 reactions and 8 genes.
The model file names no subsystems; reactions are grouped by the subsystem or pathway that their identifiers have in BiGG, VMH, KEGG or MetaCyc, so a group may be only a fragment of its pathway.

reaction | equation | compartment | EC | gene rule | PMID
dihydroxy-acid dehydratase (2,3-dihydroxy-3-methylbutanoate) | 2,3-Dihydroxy-3-methylbutanoate → H2O + 3-Methyl-2-oxobutanoic acid | chloroplast | 4.2.1.9 | slr0452 | -
2-isopropylmalate synthase | H2O + Acetyl-CoA + 3-Methyl-2-oxobutanoic acid → H+ + CoA + alpha-Isopropylmalate | chloroplast | 4.1.3.12 | sll1564 or slr0186 | -
2-isopropylmalate hydratase | H2O + 2-Isopropylmaleate ⇌ alpha-Isopropylmalate | chloroplast | 4.2.1.33 | sll1444 and sll1470 | -
valine transaminase | 2-Oxoglutarate + L-Valine ⇌ L-Glutamate + 3-Methyl-2-oxobutanoic acid | chloroplast | 2.6.1.42 | slr0032 | -
isoleucine transaminase | 2-Oxoglutarate + L-Isoleucine ⇌ L-Glutamate + (S)-3-Methyl-2-oxopentanoic acid | chloroplast | 2.6.1.42 | slr0032 | -
leucine transaminase | 2-Oxoglutarate + L-Leucine ⇌ L-Glutamate + 4-Methyl-2-oxopentanoate | chloroplast | 2.6.1.6 | slr0032 | -
Dihydroxy-acid dehydratase (2,3-dihydroxy-3-methylpentanoate) | (R)-2,3-Dihydroxy-3-methylpentanoate → H2O + (S)-3-Methyl-2-oxopentanoic acid | chloroplast | 4.2.1.9 | slr0452 | -
3-isopropylmalate dehydrogenase reversible | NAD+ + (2R,3S)-3-Isopropylmalate → H+ + NADH + (2S)-2-Isopropyl-3-oxosuccinate | chloroplast | 1.1.1.85 | slr1517 | -
2-Oxo-4-methyl-3-carboxypentanoate decarboxylation | H+ + (2S)-2-Isopropyl-3-oxosuccinate → CO2 + 4-Methyl-2-oxopentanoate | chloroplast | 2.2.1.6 | - | -
3-isopropylmalate dehydratase | (2R,3S)-3-Isopropylmalate ⇌ H2O + 2-Isopropylmaleate | chloroplast | 4.2.1.33 | sll1444 and sll1470 | -
L-threonine deaminase | L-Threonine → H+ + 2-Oxobutanoate + Ammonia | chloroplast | 4.3.1.19 | slr2072 | -

Genes: slr0452, slr0032, slr1517, sll1444, sll1470, sll1564, slr0186, slr2072

Subsystem: Valine, leucine, and isoleucine metabolism